SRR9220598.asm1 (Gibbons-Lab/2021_microbiome_course_data): Oxidative Phosphorylation
Organism: an organism or community that the file does not name
60 reactions and 138 genes.
The model file names no subsystems; reactions are grouped by the subsystem or pathway that their identifiers have in BiGG, VMH, KEGG or MetaCyc, so a group may be only a fragment of its pathway.

1. ATP synthase (four protons for one ATP) (periplasm) (ATPS4rpp), EC 3.6.3.14
   ADP [cytosol] + 4 H+ [periplasm] + Phosphate [cytosol] <=> ATP [cytosol] + H2O [cytosol] + 3 H+ [cytosol]
   Genes: (k141_82_18 and k141_82_19 and k141_82_20 and k141_82_21 and k141_82_22 and k141_82_23 and k141_82_24 and k141_82_25) or (k141_82_17 and k141_82_18 and k141_82_19 and k141_82_20 and k141_82_21 and k141_82_22 and k141_82_23 and k141_82_24 and k141_82_25)

2. Calcium transport via ABC system (CA2abc), EC 3.6.3.8
   ATP [cytosol] + Calcium [extracellular space] + H2O [cytosol] => ADP [cytosol] + Calcium [cytosol] + H+ [cytosol] + Phosphate [cytosol]
   Genes: k141_124_33

3. CYO1b
   2 Ferrocytochrome c C42H53FeN8O6S2 + 0.5 O2 => 2 Ferricytochrome c C42H52FeN8O6S2 + H2O  (cytosol)
   Genes: k141_139_164 and k141_139_165

4. Cytochrome oxidase bd (ubiquinol-8: 2 protons) (CYTBD)
   2 H+ [cytosol] + 0.5 O2 [cytosol] + Ubiquinol-8 [cytosol] => H2O [cytosol] + 2 H+ [extracellular space] + Ubiquinone-8 [cytosol]
   Genes: k141_52_10 or (k141_52_10 and k141_67_137) or (k141_139_162 and k141_139_163 and k141_139_164 and k141_139_165 and k141_139_166 and k141_52_10 and k141_52_11) or (k141_139_162 and k141_139_163 and k141_139_164 and k141_139_165 and k141_139_166 and k141_52_10 and k141_67_47)

5. Cytochrome oxidase bd (ubiquinol-8: 2 protons) (periplasm) (CYTBDpp)
   2 H+ [cytosol] + 0.5 O2 [cytosol] + Ubiquinol-8 [cytosol] => H2O [cytosol] + 2 H+ [periplasm] + Ubiquinone-8 [cytosol]
   Genes: (k141_52_10 and k141_52_11) or (k141_67_46 and k141_67_47) or (k141_52_10 and k141_52_11 and k141_52_9)

6. Cytochrome oxidase bo3 (ubiquinol-8: 4 protons) (periplasm) (CYTBO3_4pp)
   4 H+ [cytosol] + 0.5 O2 [cytosol] + Ubiquinol-8 [cytosol] => H2O [cytosol] + 4 H+ [periplasm] + Ubiquinone-8 [cytosol]
   Genes: k141_139_163 and k141_139_164 and k141_139_165 and k141_139_166

7. Cytochrome c oxidase aa3  2 protons1 electron    periplasm (CYTCAA3pp)
   2 Ferrocytochrome c C42H53FeN8O6S2 [cytosol] + 2 H+ [cytosol] + 0.5 O2 [cytosol] => 2 Ferricytochrome c C42H52FeN8O6S2 [cytosol] + H2O [cytosol] + 2 H+ [periplasm]
   Genes: k141_139_164 and k141_139_165

8. Formate dehydrogenase (quinone-8) (periplasm) (FDH4pp)
   Formate [periplasm] + 2 H+ [cytosol] + Ubiquinone-8 [cytosol] => CO2 [periplasm] + H+ [periplasm] + Ubiquinol-8 [cytosol]
   Genes: (k141_25_44 and k141_25_45) or (k141_133_18 and k141_133_19 and k141_133_20) or (k141_133_20 and k141_25_44 and k141_25_45) or (k141_25_44 and k141_25_45 and k141_25_46)

9. Formate dehydrogenase (quinone-8) (periplasm) (FDH4pp_1), EC 1.2.2.1
   Formate [periplasm] + 2 H+ [cytosol] + Ubiquinone-8 [cytosol] => CO2 [cytosol] + H+ [periplasm] + Ubiquinol-8 [cytosol]
   Genes: (k141_133_18 and k141_133_19 and k141_133_20) or (k141_25_44 and k141_25_45 and k141_25_46)

10. Glycerol-3-phosphate dehydrogenase (ubiquinone-8) (G3PD5)
   Glycerol 3-phosphate + Ubiquinone-8 => Dihydroxyacetone phosphate + Ubiquinol-8  (cytosol)
   Genes: k141_32_97 or (k141_161_145 and k141_161_391) or (k141_161_145 and k141_161_146 and k141_161_147) or (k141_161_145 and k141_161_147 and k141_161_391) or (k141_161_146 and k141_161_147 and k141_161_392) or (k141_161_146 and k141_161_390 and k141_161_392) or (k141_161_147 and k141_161_391 and k141_161_392)

11. Glucose dehydrogenase (ubiquinone-8 as acceptor) (periplasm) (GLCDpp)
   D-Glucose [periplasm] + H2O [periplasm] + Ubiquinone-8 [cytosol] => D-Gluconate [periplasm] + H+ [periplasm] + Ubiquinol-8 [cytosol]
   Genes: k141_57_17 or k141_90_1

12. Hydrogenase (ubiquinone-8: 2 protons) (periplasm) (HYD1pp)
   Hydrogen [cytosol] + 2 H+ [cytosol] + Ubiquinone-8 [cytosol] => 2 H+ [periplasm] + Ubiquinol-8 [cytosol]
   Genes: (k141_67_52 and k141_67_53) or (k141_89_5 and k141_89_8) or (k141_67_51 and k141_67_52 and k141_67_53) or (k141_89_5 and k141_89_6 and k141_89_7 and k141_89_8) or (k141_106_79 and k141_126_48 and k141_126_49 and k141_126_50 and k141_126_52 and k141_126_53) or (k141_126_48 and k141_126_49 and k141_126_50 and k141_126_51 and k141_126_52 and k141_126_53)

13. D-lactate dehydrogenase (LDH_D2)
   D-Lactate + Ubiquinone-8 => Pyruvate + Ubiquinol-8  (cytosol)
   Genes: k141_161_246 or k141_161_291 or (k141_35_18 and k141_35_19 and k141_35_20)

14. Pyruvate oxidase (POX)
   H2O + Pyruvate + Ubiquinone-8 => Acetate + CO2 + Ubiquinol-8  (cytosol)
   Genes: k141_67_152

15. L-Lactate dehydrogenase (ubiquinone) (L_LACD2), EC 1.1.2.3
   L-Lactate + Ubiquinone-8 => Pyruvate + Ubiquinol-8  (cytosol)
   Genes: k141_82_152 or (k141_139_38 and k141_139_39 and k141_139_40)

16. NADH dehydrogenase (ubiquinone-8 & 3 protons) (periplasm) (NADH16pp), EC 1.6.5.3
   4 H+ [cytosol] + NADH [cytosol] + Ubiquinone-8 [cytosol] => 3 H+ [periplasm] + NAD+ [cytosol] + Ubiquinol-8 [cytosol]
   Genes: (k141_161_107 and k141_161_110 and k141_161_111 and k141_161_113 and k141_161_115 and k141_161_117 and k141_161_419 and k141_161_421 and k141_161_423 and k141_161_428 and k141_161_429) or (k141_161_107 and k141_161_108 and k141_161_109 and k141_161_111 and k141_161_112 and k141_161_113 and k141_161_117 and k141_161_418 and k141_161_419 and k141_161_421 and k141_161_422 and k141_161_423 and k141_161_427) or (k141_161_107 and k141_161_108 and k141_161_110 and k141_161_112 and k141_161_114 and k141_161_117 and k141_161_119 and k141_161_419 and k141_161_421 and k141_161_422 and k141_161_424 and k141_161_426 and k141_161_428) or (k141_161_107 and k141_161_109 and k141_161_110 and k141_161_111 and k141_161_112 and k141_161_115 and k141_161_116 and k141_161_119 and k141_161_419 and k141_161_420 and k141_161_423 and k141_161_424 and k141_161_429) or (k141_161_107 and k141_161_109 and k141_161_110 and k141_161_112 and k141_161_113 and k141_161_119 and k141_161_419 and k141_161_420 and k141_161_421 and k141_161_422 and k141_161_423 and k141_161_426 and k141_161_429) or (k141_161_107 and k141_161_109 and k141_161_110 and k141_161_113 and k141_161_114 and k141_161_118 and k141_161_119 and k141_161_420 and k141_161_421 and k141_161_422 and k141_161_425 and k141_161_426 and k141_161_429) or (k141_161_107 and k141_161_109 and k141_161_111 and k141_161_112 and k141_161_115 and k141_161_118 and k141_161_119 and k141_161_420 and k141_161_421 and k141_161_423 and k141_161_424 and k141_161_427 and k141_161_429) or (k141_161_107 and k141_161_110 and k141_161_113 and k141_161_119 and k141_161_419 and k141_161_420 and k141_161_421 and k141_161_422 and k141_161_423 and k141_161_425 and k141_161_426 and k141_161_428 and k141_161_429) or (k141_161_108 and k141_161_110 and k141_161_111 and k141_161_112 and k141_161_114 and k141_161_115 and k141_161_116 and k141_161_418 and k141_161_419 and k141_161_420 and k141_161_424 and k141_161_428 and k141_161_430)

17. NADH dehydrogenase (ubiquinone-8 ) (NADH5)
   H+ + NADH + Ubiquinone-8 => NAD+ + Ubiquinol-8  (cytosol)
   Genes: k141_161_119 or k141_67_123 or k141_67_22 or k141_69_86 or k141_82_47 or k141_88_74 or (k141_129_31 and k141_161_107 and k141_161_108 and k141_161_112 and k141_161_113 and k141_161_114 and k141_161_115 and k141_161_119 and k141_161_419 and k141_161_420 and k141_161_421 and k141_161_426 and k141_161_427 and k141_161_428) or (k141_161_107 and k141_161_108 and k141_161_112 and k141_161_113 and k141_161_114 and k141_161_115 and k141_161_119 and k141_161_419 and k141_161_420 and k141_161_421 and k141_161_426 and k141_161_427 and k141_161_428 and k141_69_86)

18. NADPH Quinone Reductase (Ubiquinone-8) (NADPHQR2)
   H+ + NADPH + Ubiquinone-8 => NADP+ + Ubiquinol-8  (cytosol)
   Genes: k141_24_47 or k141_67_123 or k141_89_32

19. NAD transhydrogenase (NADTRHD), EC 1.6.1.1, 1.6.1.2, 1.6.1.3
   NAD+ + NADPH => NADH + NADP+  (cytosol)
   Genes: k141_129_31 or k141_45_147 or (k141_45_146 and k141_45_147)

20. Nitrate reductase (Ubiquinol-8) (NO3R1)
   2 H+ [cytosol] + Nitrate [cytosol] + Ubiquinol-8 [cytosol] => H2O [cytosol] + 2 H+ [extracellular space] + Nitrite [cytosol] + Ubiquinone-8 [cytosol]
   Genes: k141_78_10 or (k141_133_26 and k141_133_27 and k141_133_29)

21. Nitrite Reductase (NADH) (NTRIR2x), EC 1.7.1.15, 1.7.1.4
   5 H+ + 3 NADH + Nitrite => 2 H2O + 3 NAD+ + Ammonium  (cytosol)
   Genes: k141_32_158 or (k141_32_157 and k141_32_158)

22. Nitrate reductase (Ubiquinol-8) (periplasm) (NO3R1pp)
   2 H+ [cytosol] + Nitrate [cytosol] + Ubiquinol-8 [cytosol] => H2O [cytosol] + 2 H+ [periplasm] + Nitrite [cytosol] + Ubiquinone-8 [cytosol]
   Genes: (k141_133_26 and k141_133_27 and k141_133_28 and k141_133_29) or (k141_78_10 and k141_78_11 and k141_78_12 and k141_78_13)

23. Polyphosphate kinase (PPK)
   ATP + Phosphate => ADP + Diphosphate  (cytosol)
   Genes: k141_106_94

24. Polyphosphate kinase (PPK2)
   ATP + Diphosphate => ADP + Inorganic triphosphate  (cytosol)
   Genes: k141_106_94

25. Quinol monooxygenase (Ubiquinol-8) (QMO2)
   2 O2 + Ubiquinol-8 => 2 H+ + 2 Superoxide anion + Ubiquinone-8  (cytosol)
   Genes: k141_89_33

26. Succinate dehyrdogenase (SUCD4)
   FADH2 + Ubiquinone-8 => FAD + Ubiquinol-8  (cytosol)
   Genes: k141_88_78 or (k141_52_19 and k141_52_20 and k141_52_21 and k141_52_22)

27. Succinate dehydrogenase (irreversible) (SUCDi)
   Ubiquinone-8 + Succinate => Fumarate + Ubiquinol-8  (cytosol)
   Genes: (k141_52_19 and k141_52_20) or (k141_52_19 and k141_52_20 and k141_52_22) or (k141_52_19 and k141_52_20 and k141_52_21 and k141_52_22)

28. Tetrathionate Dehydrogenase ubiquinone 8  periplasm (TETDHpp3)
   Ubiquinol-8 [cytosol] + Tetrathionate [periplasm] => 2 H+ [periplasm] + Ubiquinone-8 [cytosol] + 2 Thiosulfate [periplasm]
   Genes: k141_24_69

29. Thiosulfate Dehydrogenase menaquinone 8  periplasm (TSULDHpp1)
   2 H+ [periplasm] + Menaquinol 8 [cytosol] + Thiosulfate [periplasm] => Hydrogen sulfide [periplasm] + 2 H+ [cytosol] + Menaquinone 8 [cytosol] + Sulfite [periplasm]
   Genes: k141_45_215 and k141_45_216 and k141_67_130

30. Formate Dehydrogenase (menaquinone-8) (periplasm) (FDH5pp)
   Formate [periplasm] + 2 H+ [cytosol] + Menaquinone 8 [cytosol] => CO2 [periplasm] + H+ [periplasm] + Menaquinol 8 [cytosol]
   Genes: (k141_25_44 and k141_25_45) or (k141_133_18 and k141_133_19 and k141_133_20) or (k141_133_20 and k141_25_44 and k141_25_45) or (k141_25_44 and k141_25_45 and k141_25_46)

31. Cytochrome oxidase bd (menaquinol-8: 2 protons) (periplasm) (CYTBD2pp)
   2 H+ [cytosol] + Menaquinol 8 [cytosol] + 0.5 O2 [cytosol] => H2O [cytosol] + 2 H+ [periplasm] + Menaquinone 8 [cytosol]
   Genes: (k141_52_10 and k141_52_11) or (k141_67_46 and k141_67_47) or (k141_52_10 and k141_52_11 and k141_67_137 and k141_67_138)

32. Formate Dehydrogenase (menaquinone-8) (periplasm) (FDH5pp_1), EC 1.2.2.1
   Formate [periplasm] + 2 H+ [cytosol] + Menaquinone 8 [cytosol] => CO2 [cytosol] + H+ [periplasm] + Menaquinol 8 [cytosol]
   Genes: (k141_133_18 and k141_133_19 and k141_133_20) or (k141_25_44 and k141_25_45 and k141_25_46)

33. Dimethyl sulfoxide reductase (Menaquinol 8) (periplasm) (DMSOR1pp)
   Dimethyl sulfoxide [periplasm] + Menaquinol 8 [cytosol] => Dimethyl sulfide [periplasm] + H2O [periplasm] + Menaquinone 8 [cytosol]
   Genes: k141_159_81 or k141_67_129 or (k141_159_582 and k141_159_81) or (k141_159_583 and k141_159_82) or (k141_159_81 and k141_159_82) or (k141_67_129 and k141_67_130) or (k141_67_128 and k141_67_129 and k141_67_130) or (k141_45_131 and k141_45_132 and k141_45_134 and k141_67_129)

34. Glycerol-3-phosphate dehydrogenase (menaquinone-8) (G3PD6)
   Glycerol 3-phosphate + Menaquinone 8 => Dihydroxyacetone phosphate + Menaquinol 8  (cytosol)
   Genes: k141_32_97 or (k141_161_145 and k141_161_391) or (k141_161_145 and k141_161_146 and k141_161_147) or (k141_161_145 and k141_161_147 and k141_161_391) or (k141_161_146 and k141_161_147 and k141_161_392) or (k141_161_146 and k141_161_390 and k141_161_392) or (k141_161_147 and k141_161_391 and k141_161_392)

35. Nitrate reductase (Menaquinol-8) (NO3R2)
   2 H+ [cytosol] + Menaquinol 8 [cytosol] + Nitrate [cytosol] => H2O [cytosol] + 2 H+ [extracellular space] + Menaquinone 8 [cytosol] + Nitrite [cytosol]
   Genes: k141_133_26 and k141_133_27 and k141_133_29 and k141_78_10

36. Hydrogenase (menaquinone8: 2 protons) (periplasm) (HYD2pp)
   Hydrogen [cytosol] + 2 H+ [cytosol] + Menaquinone 8 [cytosol] => 2 H+ [periplasm] + Menaquinol 8 [cytosol]
   Genes: (k141_67_52 and k141_67_53) or (k141_89_5 and k141_89_8) or (k141_67_51 and k141_67_52 and k141_67_53) or (k141_89_5 and k141_89_6 and k141_89_7 and k141_89_8)

37. Nitrate reductase (Menaquinol-8) (periplasm) (NO3R2pp)
   2 H+ [cytosol] + Menaquinol 8 [cytosol] + Nitrate [cytosol] => H2O [cytosol] + 2 H+ [periplasm] + Menaquinone 8 [cytosol] + Nitrite [cytosol]
   Genes: (k141_78_10 and k141_78_11) or (k141_78_10 and k141_78_11 and k141_78_13) or (k141_133_26 and k141_133_27 and k141_133_28 and k141_133_29) or (k141_78_10 and k141_78_11 and k141_78_12 and k141_78_13)

38. L-Lactate dehydrogenase (menaquinone) (L_LACD3), EC 1.1.2.3
   L-Lactate + Menaquinone 8 => Menaquinol 8 + Pyruvate  (cytosol)
   Genes: k141_82_152 or (k141_139_38 and k141_139_39 and k141_139_40)

39. Quinol monooxygenase (menaquinol 8) (QMO3)
   Menaquinol 8 + 2 O2 => 2 H+ + Menaquinone 8 + 2 Superoxide anion  (cytosol)
   Genes: k141_89_33

40. NADH dehydrogenase (menaquinone-8 & 0 protons) (NADH10)
   H+ + Menaquinone 8 + NADH => Menaquinol 8 + NAD+  (cytosol)
   Genes: k141_67_22 or k141_69_86 or k141_82_47 or k141_88_74 or (k141_126_53 and k141_161_108 and k141_161_109 and k141_161_112 and k141_161_115 and k141_161_116 and k141_161_117 and k141_161_119 and k141_161_419 and k141_161_426 and k141_161_428) or (k141_129_31 and k141_161_107 and k141_161_108 and k141_161_112 and k141_161_113 and k141_161_114 and k141_161_115 and k141_161_119 and k141_161_419 and k141_161_420 and k141_161_421 and k141_161_426 and k141_161_427 and k141_161_428) or (k141_161_107 and k141_161_108 and k141_161_112 and k141_161_113 and k141_161_114 and k141_161_115 and k141_161_119 and k141_161_419 and k141_161_420 and k141_161_421 and k141_161_426 and k141_161_427 and k141_161_428 and k141_69_86)

41. Tetrathionate Dehydrogenase menaquinone 8  periplasm (TETDHpp1)
   Menaquinol 8 [cytosol] + Tetrathionate [periplasm] => 2 H+ [periplasm] + Menaquinone 8 [cytosol] + 2 Thiosulfate [periplasm]
   Genes: k141_24_69

42. NADH dehydrogenase (menaquinone-8 & 3 protons) (periplasm) (NADH17pp), EC 1.6.5.3
   4 H+ [cytosol] + Menaquinone 8 [cytosol] + NADH [cytosol] => 3 H+ [periplasm] + Menaquinol 8 [cytosol] + NAD+ [cytosol]
   Genes: (k141_161_107 and k141_161_110 and k141_161_111 and k141_161_113 and k141_161_115 and k141_161_117 and k141_161_419 and k141_161_421 and k141_161_423 and k141_161_428 and k141_161_429) or (k141_161_107 and k141_161_108 and k141_161_109 and k141_161_111 and k141_161_112 and k141_161_113 and k141_161_117 and k141_161_418 and k141_161_419 and k141_161_421 and k141_161_422 and k141_161_423 and k141_161_427) or (k141_161_107 and k141_161_109 and k141_161_110 and k141_161_111 and k141_161_112 and k141_161_115 and k141_161_116 and k141_161_119 and k141_161_419 and k141_161_420 and k141_161_423 and k141_161_424 and k141_161_429) or (k141_161_107 and k141_161_109 and k141_161_110 and k141_161_112 and k141_161_113 and k141_161_119 and k141_161_419 and k141_161_420 and k141_161_421 and k141_161_422 and k141_161_423 and k141_161_426 and k141_161_429) or (k141_161_107 and k141_161_109 and k141_161_110 and k141_161_113 and k141_161_114 and k141_161_118 and k141_161_119 and k141_161_420 and k141_161_421 and k141_161_422 and k141_161_425 and k141_161_426 and k141_161_429) or (k141_161_107 and k141_161_109 and k141_161_111 and k141_161_112 and k141_161_115 and k141_161_118 and k141_161_119 and k141_161_420 and k141_161_421 and k141_161_423 and k141_161_424 and k141_161_427 and k141_161_429) or (k141_161_107 and k141_161_110 and k141_161_113 and k141_161_119 and k141_161_419 and k141_161_420 and k141_161_421 and k141_161_422 and k141_161_423 and k141_161_425 and k141_161_426 and k141_161_428 and k141_161_429) or (k141_161_108 and k141_161_110 and k141_161_111 and k141_161_112 and k141_161_114 and k141_161_115 and k141_161_116 and k141_161_418 and k141_161_419 and k141_161_420 and k141_161_424 and k141_161_428 and k141_161_430)

43. Trimethylamine N-oxide reductase (menaquinol 8) (periplasm) (TMAOR1pp)
   H+ [periplasm] + Menaquinol 8 [cytosol] + Trimethylamine N-oxide [periplasm] => H2O [periplasm] + Menaquinone 8 [cytosol] + Trimethylamine [periplasm]
   Genes: k141_159_81 or (k141_159_582 and k141_159_81) or (k141_159_583 and k141_159_82) or (k141_159_81 and k141_159_82) or (k141_67_29 and k141_67_30)

44. NADPH Quinone Reductase (Menaquinone-8) (NADPHQR3)
   H+ + Menaquinone 8 + NADPH => Menaquinol 8 + NADP+  (cytosol)
   Genes: k141_67_22 or k141_89_32 or (k141_106_55 and k141_161_112)

45. Thiosulfate Dehydrogenase Demethylmenaquinol 8  periplasm (TSULDHpp2)
   2-Demethylmenaquinol 8 [cytosol] + 2 H+ [periplasm] + Thiosulfate [periplasm] => 2-Demethylmenaquinone 8 [cytosol] + Hydrogen sulfide [periplasm] + 2 H+ [cytosol] + Sulfite [periplasm]
   Genes: k141_45_215 and k141_45_216 and k141_67_130

46. Glycerol-3-phosphate dehydrogenase (demethylmenaquinone-8) (G3PD7), EC 1.1.99.5
   2-Demethylmenaquinone 8 + Glycerol 3-phosphate => 2-Demethylmenaquinol 8 + Dihydroxyacetone phosphate  (cytosol)
   Genes: (k141_161_145 and k141_161_391) or (k141_161_145 and k141_161_146 and k141_161_147) or (k141_161_145 and k141_161_147 and k141_161_391) or (k141_161_146 and k141_161_147 and k141_161_392) or (k141_161_146 and k141_161_390 and k141_161_392) or (k141_161_147 and k141_161_391 and k141_161_392)

47. Dimethyl sulfoxide reductase (Demethylmenaquinol 8) (periplasm) (DMSOR2pp)
   2-Demethylmenaquinol 8 [cytosol] + Dimethyl sulfoxide [periplasm] => 2-Demethylmenaquinone 8 [cytosol] + Dimethyl sulfide [periplasm] + H2O [periplasm]
   Genes: k141_159_81 or k141_67_129 or (k141_159_582 and k141_159_81) or (k141_159_583 and k141_159_82) or (k141_159_81 and k141_159_82) or (k141_67_129 and k141_67_130) or (k141_67_128 and k141_67_129 and k141_67_130)

48. Hydrogenase (Demethylmenaquinone-8: 2 protons) (periplasm) (HYD3pp), EC 1.18.99.1
   2-Demethylmenaquinone 8 [cytosol] + Hydrogen [cytosol] + 2 H+ [cytosol] => 2-Demethylmenaquinol 8 [cytosol] + 2 H+ [periplasm]
   Genes: (k141_67_52 and k141_67_53) or (k141_89_5 and k141_89_8) or (k141_67_51 and k141_67_52 and k141_67_53) or (k141_89_5 and k141_89_6 and k141_89_7 and k141_89_8)

49. Tetrathionate Dehydrogenase Demethylmenaquinol 8 periplasm (TETDHpp2)
   2-Demethylmenaquinol 8 [cytosol] + Tetrathionate [periplasm] => 2-Demethylmenaquinone 8 [cytosol] + 2 H+ [periplasm] + 2 Thiosulfate [periplasm]
   Genes: k141_24_69

50. NADH dehydrogenase (demethylmenaquinone-8 & 3 protons) (periplasm) (NADH18pp), EC 1.6.5.3
   2-Demethylmenaquinone 8 [cytosol] + 4 H+ [cytosol] + NADH [cytosol] => 2-Demethylmenaquinol 8 [cytosol] + 3 H+ [periplasm] + NAD+ [cytosol]
   Genes: (k141_161_107 and k141_161_110 and k141_161_111 and k141_161_113 and k141_161_115 and k141_161_117 and k141_161_419 and k141_161_421 and k141_161_423 and k141_161_428 and k141_161_429) or (k141_161_107 and k141_161_108 and k141_161_109 and k141_161_111 and k141_161_112 and k141_161_113 and k141_161_117 and k141_161_418 and k141_161_419 and k141_161_421 and k141_161_422 and k141_161_423 and k141_161_427) or (k141_161_107 and k141_161_109 and k141_161_110 and k141_161_111 and k141_161_112 and k141_161_115 and k141_161_116 and k141_161_119 and k141_161_419 and k141_161_420 and k141_161_423 and k141_161_424 and k141_161_429) or (k141_161_107 and k141_161_109 and k141_161_110 and k141_161_112 and k141_161_113 and k141_161_119 and k141_161_419 and k141_161_420 and k141_161_421 and k141_161_422 and k141_161_423 and k141_161_426 and k141_161_429) or (k141_161_107 and k141_161_109 and k141_161_110 and k141_161_113 and k141_161_114 and k141_161_118 and k141_161_119 and k141_161_420 and k141_161_421 and k141_161_422 and k141_161_425 and k141_161_426 and k141_161_429) or (k141_161_107 and k141_161_109 and k141_161_111 and k141_161_112 and k141_161_115 and k141_161_118 and k141_161_119 and k141_161_420 and k141_161_421 and k141_161_423 and k141_161_424 and k141_161_427 and k141_161_429) or (k141_161_107 and k141_161_110 and k141_161_113 and k141_161_119 and k141_161_419 and k141_161_420 and k141_161_421 and k141_161_422 and k141_161_423 and k141_161_425 and k141_161_426 and k141_161_428 and k141_161_429) or (k141_161_108 and k141_161_110 and k141_161_111 and k141_161_112 and k141_161_114 and k141_161_115 and k141_161_116 and k141_161_418 and k141_161_419 and k141_161_420 and k141_161_424 and k141_161_428 and k141_161_430)

51. Trimethylamine N-oxide reductase (demethylmenaquinol 8) (periplasm) (TMAOR2pp)
   2-Demethylmenaquinol 8 [cytosol] + H+ [periplasm] + Trimethylamine N-oxide [periplasm] => 2-Demethylmenaquinone 8 [cytosol] + H2O [periplasm] + Trimethylamine [periplasm]
   Genes: k141_159_81 or (k141_159_582 and k141_159_81) or (k141_159_583 and k141_159_82) or (k141_159_81 and k141_159_82) or (k141_67_29 and k141_67_30)

52. NADH dehydrogenase (demethylmenaquinone-8 & 0 protons) (NADH9)
   2-Demethylmenaquinone 8 + H+ + NADH => 2-Demethylmenaquinol 8 + NAD+  (cytosol)
   Genes: k141_67_22 or k141_69_86 or k141_82_47 or k141_88_74 or (k141_126_53 and k141_161_108 and k141_161_109 and k141_161_112 and k141_161_115 and k141_161_116 and k141_161_117 and k141_161_119 and k141_161_419 and k141_161_426 and k141_161_428) or (k141_129_31 and k141_161_107 and k141_161_108 and k141_161_112 and k141_161_113 and k141_161_114 and k141_161_115 and k141_161_119 and k141_161_419 and k141_161_420 and k141_161_421 and k141_161_426 and k141_161_427 and k141_161_428) or (k141_161_107 and k141_161_108 and k141_161_112 and k141_161_113 and k141_161_114 and k141_161_115 and k141_161_119 and k141_161_419 and k141_161_420 and k141_161_421 and k141_161_426 and k141_161_427 and k141_161_428 and k141_69_86)

53. NADPH Quinone Reductase (2-Demethylmenaquinone-8) (NADPHQR4)
   2-Demethylmenaquinone 8 + H+ + NADPH => 2-Demethylmenaquinol 8 + NADP+  (cytosol)
   Genes: k141_89_32

54. Thiosulfate Dehydrogenase ubiquinone 8  periplasm (TSULDHpp3)
   2 H+ [periplasm] + Ubiquinol-8 [cytosol] + Thiosulfate [periplasm] => Hydrogen sulfide [periplasm] + 2 H+ [cytosol] + Ubiquinone-8 [cytosol] + Sulfite [periplasm]
   Genes: k141_45_215 and k141_45_216 and k141_67_130

55. NAD(P) transhydrogenase (THD2), EC 1.6.1.1
   2 H+ [extracellular space] + NADH [cytosol] + NADP+ [cytosol] => 2 H+ [cytosol] + NAD+ [cytosol] + NADPH [cytosol]
   Genes: k141_129_31

56. NAD(P) transhydrogenase (periplasm) (THD2pp), EC 1.6.1.1
   2 H+ [periplasm] + NADH [cytosol] + NADP+ [cytosol] => 2 H+ [cytosol] + NAD+ [cytosol] + NADPH [cytosol]
   Genes: k141_129_31 or (k141_45_146 and k141_45_147)

57. Thioredoxin reductase (NADPH) (TRDR), EC 1.6.4.5, 1.8.1.9
   H+ + NADPH + Oxidized thioredoxin => NADP+ + Reduced thioredoxin  (cytosol)
   Genes: k141_106_176 or k141_140_41 or k141_32_22 or k141_48_68 or k141_59_41 or k141_67_136 or (k141_106_176 and k141_67_136) or (k141_32_22 and k141_48_68) or (k141_48_68 and k141_67_136)

58. Trithionate Reductase (TTONR2pp)
   Ubiquinol-8 [cytosol] + Trithionate [extracellular space] => 4 H+ [cytosol] + Ubiquinone-8 [cytosol] + Sulfite [extracellular space] + Thiosulfate [extracellular space]
   Genes: k141_24_69

59. Crotonobetainyl-CoA: carnitine CoA transferase (CRNCBCT), EC 2.8.3.21
   L-Carnitine + Crotonobetainyl-CoA <=> L-Carnitinyl-CoA + Crotonobetaine  (cytosol)
   Genes: k141_88_82

60. Carnityl-CoA dehydratse (CRNCDH), EC 4.2.1.149
   L-Carnitinyl-CoA <=> Crotonobetainyl-CoA + H2O  (cytosol)
   Genes: k141_88_84